Glycerophospholipid metabolism in Bacillus subtilis XF-1
Subsystem of Path2Models BMID000000142121, a genome-scale metabolic model of Bacillus subtilis XF-1. It holds 21 reactions and 17 genes.
The model assigns no subsystems; reactions are grouped by the KEGG pathway of their KEGG reaction, so a group may be only a fragment of its pathway. Arrows are two-way because the pipeline did not curate directions.

1. CDP-diacylglycerol:L-serine 3-phosphatidyltransferase (MNXR58187_i), EC 2.7.8.8
   H(+) + CMP + 3-sn-phosphatidyl-L-serine ⇌ a CDP-diacylglycerol + L-serine  (intracellular)
   Genes: C663_0215
   KEGG R01800

2. CTP:phosphatidate cytidyltransferase (MNXR5890_i), EC 2.7.7.41
   H(+) + diphosphate(3-) + a CDP-diacylglycerol ⇌ H(+) + a 1,2-diacylglycerol-3-phosphate + CTP(3-)  (intracellular)
   Genes: C663_1700
   KEGG R01799

3. acyl-CoA:1-acyl-sn-glycerol-3-phosphate 2-O-acyltransferase (MNXR7806_i), EC 2.3.1.51
   a 1,2-diacylglycerol-3-phosphate + CoA ⇌ 1-acyl-sn-glycerol 3-phosphate + acyl-CoA  (intracellular)
   Genes: C663_0978
   KEGG R02241

4. acyl-CoA:sn-glycerol-3-phosphate 1-O-acyltransferase (MNXR6027_i), EC 2.3.1.15
   CoA + 1-acyl-sn-glycerol 3-phosphate ⇌ acyl-CoA + sn-glycerol 3-phosphate(2-)  (intracellular)
   Genes: C663_1633 or C663_1861
   KEGG R00851

5. sn-Glycero-3-phosphoethanolamine glycerophosphohydrolase (MNXR2803_i), EC 3.1.4.2, 3.1.4.46
   H2O + sn-glycero-3-phosphoethanolamine zwitterion ⇌ H(+) + ethanolamine + sn-glycerol 3-phosphate(2-)  (intracellular)
   Genes: C663_0201 or C663_0985 or C663_2299
   KEGG R01470

6. L-1-phosphatidylethanolamine:L-serine phosphatidyltransferase (MNXR57369_i), EC 2.7.8.29
   ethanolamine + 3-sn-phosphatidyl-L-serine ⇌ sn-glycero-3-phosphoethanolamine zwitterion + L-serine  (intracellular)
   Genes: C663_0217
   KEGG R07376

7. 1-Acyl-sn-glycero-3-phosphoethanolamine aldehydohydrolase (MNXR56242_i), EC 3.1.1.5
   H2O + 1-acyl-sn-glycero-3-phosphoethanolamine ⇌ H(+) + sn-glycero-3-phosphoethanolamine zwitterion + fatty acid anion  (intracellular)
   Genes: C663_2899
   KEGG R03416

8. L-2-Lysophosphatidylethanolamine aldehydohydrolase (MNXR5602_i), EC 3.1.1.5
   H2O + 2-acyl-sn-glycero-3-phosphoethanolamine ⇌ sn-glycero-3-phosphoethanolamine zwitterion + fatty acid anion  (intracellular)
   Genes: C663_2899
   KEGG R03417

9. R02744 (MNXR56382_i), EC 3.1.1.5
   H2O + 2-acylglycerophosphocholine ⇌ H(+) + L-alpha-glycerophosphocholine + fatty acid anion  (intracellular)
   Genes: C663_2899
   KEGG R02744, R02747

10. 1-Acyl-sn-glycero-3-phosphocholine acylhydrolase (MNXR54747_i), EC 3.1.1.4, 3.1.1.5
   H2O + 1-acylglycerophosphocholine ⇌ L-alpha-glycerophosphocholine + fatty acid anion  (intracellular)
   Genes: C663_2899
   KEGG R02746, R07291

11. sn-Glycero-3-phosphocholine glycerophosphohydrolase (MNXR2802_i), EC 3.1.4.2, 3.1.4.46
   H2O + L-alpha-glycerophosphocholine ⇌ H(+) + sn-glycerol 3-phosphate(2-) + choline  (intracellular)
   Genes: C663_0201 or C663_0985 or C663_2299
   KEGG R01030

12. sn-Glycerol-3-phosphate:NAD+ 2-oxidoreductase (MNXR2438_i), EC 1.1.1.261, 1.1.1.8, 1.1.1.94
   H(+) + NADH(2-) + glycerone phosphate ⇌ sn-glycerol 3-phosphate(2-) + NAD(+)  (intracellular)
   Genes: C663_2156
   KEGG R00842

13. sn-Glycerol-3-phosphate:NADP+ 2-oxidoreductase (MNXR2439_i), EC 1.1.1.261, 1.1.1.94
   H(+) + NADPH + glycerone phosphate ⇌ NADP(+) + sn-glycerol 3-phosphate(2-)  (intracellular)
   Genes: C663_2156
   KEGG R00844

14. sn-Glycerol-3-phosphate:(acceptor) 2-oxidoreductase (MNXR55514_i), EC 1.1.5.3, 1.1.99.5
   H(+) + sn-glycerol 3-phosphate(2-) + FAD ⇌ H(+) + FADH2 + glycerone phosphate  (intracellular)
   Genes: C663_0953
   KEGG R00848

15. CDP-diacylglycerol:sn-glycerol-3-phosphate 3-phosphatidyltransferase (MNXR1099_i), EC 2.7.8.5
   H(+) + CMP + 3-(3-sn-phosphatidyl)-sn-glycerol 1-phosphate ⇌ a CDP-diacylglycerol + sn-glycerol 3-phosphate(2-)  (intracellular)
   Genes: C663_1735
   KEGG R01801

16. CDP-diacylglycerol:phosphatidylglycerol 3-phosphatidyltransferase (MNXR59314_i), EC 2.7.8.-, 2.7.8.5
   H(+) + CMP + a cardiolipin ⇌ a CDP-diacylglycerol + sn-glycerol 3-phosphate(2-)  (intracellular)
   Genes: C663_3554 or C663_3619 or C663_3624
   KEGG R02030

17. R07390 (MNXR56282_i), EC 2.7.8.-
   alditol + a cardiolipin ⇌ 2 sn-glycerol 3-phosphate(2-)  (intracellular)
   Genes: C663_3554 or C663_3619 or C663_3624
   KEGG R07390

18. Phsophatidyl-L-serine carboxy-lyase (MNXR56304_i), EC 4.1.1.65
   H(+) + 3-sn-phosphatidyl-L-serine ⇌ CO(2) + sn-glycero-3-phosphoethanolamine zwitterion  (intracellular)
   Genes: C663_0217
   KEGG R02055

19. ATP:1,2-diacylglycerol 3-phosphotransferase (MNXR1417_i), EC 2.7.1.107
   H(+) + a 1,2-diacylglycerol-3-phosphate + ADP ⇌ ATP + 1,2-diacyl-sn-glycerol  (intracellular)
   Genes: C663_2413
   KEGG R02240

20. 1,2-diacyl-sn-glycerol 3-phosphate phosphohydrolase (MNXR4097_i), EC 3.1.3.4, 3.1.3.81
   1,2-diacyl-sn-glycerol + phosphate ⇌ a 1,2-diacylglycerol-3-phosphate + H2O  (intracellular)
   Genes: C663_2413
   KEGG R02239

21. CTP:1,2-diacyl-sn-glycerol 3-phosphotransferase (MNXR61271_i), EC 2.7.1.174
   H(+) + a 1,2-diacylglycerol-3-phosphate + CDP ⇌ 1,2-diacyl-sn-glycerol + CTP(3-)  (intracellular)
   Genes: C663_2413
   KEGG R09944